One subsystem of iGD1348_working (diCenzo-GC/ViNE_Reconstruction), a genome-scale metabolic model of an organism or community that the file does not name: 11 reactions and 10 genes.
The model file names no subsystems; reactions are grouped by the subsystem or pathway that their identifiers have in BiGG, VMH, KEGG or MetaCyc, so a group may be only a fragment of its pathway.

1. UDP-N-acetylglucosamine acyltransferase, EC 2.3.1.129
   UDP-N-acetylglucosamine + HMA -> UDP-3-O-(beta-hydroxymyristoyl)-N-acetylglucosamine + ACP  (cytosol)
   Genes: smc02091
   Note: PROTEIN_ASSOCIATION:LpxA;KEGG_RID:R04567;PROTEIN_CLASS:2.3.1.129;SUPPORT_LEVEL:Experimental;REFERENCES:diCenzo et al 2018a

2. UDP-3-O-[3-hydroxymyristoyl] N-acetylglucosamine deacetylase, EC 3.5.1.108
   H2O + UDP-3-O-(beta-hydroxymyristoyl)-N-acetylglucosamine <-> Acetate + UDP-3-O-(beta-hydroxymyristoyl)-D-glucosamine  (cytosol)
   Genes: smc01875
   Note: PROTEIN_ASSOCIATION:LpxC;KEGG_RID:R04587;PROTEIN_CLASS:3.5.1.108;SUPPORT_LEVEL:Experimental;REFERENCES:diCenzo et al 2018a

3. UDP-3-O-[3-hydroxymyristoyl] glucosamine N-acyltransferase, EC 2.3.1.191
   UDP-3-O-(beta-hydroxymyristoyl)-D-glucosamine + HMA -> H+ + UDP-2,3-bis(3-hydroxytetradecanoyl)glucosamine + ACP  (cytosol)
   Genes: smc02093
   Note: PROTEIN_ASSOCIATION:LpxD;KEGG_RID:R04550;PROTEIN_CLASS:2.3.1.191;SUPPORT_LEVEL:Experimental;REFERENCES:diCenzo et al 2018a

4. UDP-2 3-diacylglucosamine pyrophosphatase, EC 3.6.1.54
   H2O + UDP-2,3-bis(3-hydroxytetradecanoyl)glucosamine -> 2 H+ + UMP + Lipid X  (cytosol)
   Genes: smc02090
   Note: PROTEIN_ASSOCIATION:LpxI;KEGG_RID:;PROTEIN_CLASS:;SUPPORT_LEVEL:Experimental;REFERENCES:diCenzo et al 2018a;The gene smc02090 was annotated as a conserved hypothetical protein, but is located in a locus containing lipopolysaccharide bioxynthetic genes.  It also appeared essential in Tn-seq data (diCenzo et al 2018a).  Therefore we have reannotated this gene as lpxI, whose product replaces the function of the LpxH protein of E. coli based on previous work with C. crescentus (Metzger and Raetz 2010).

5. Lipid-A-disaccharide synthase, EC 2.4.1.182
   UDP-2,3-bis(3-hydroxytetradecanoyl)glucosamine + Lipid X <-> UDP + H+ + Lipid A disaccharide  (cytosol)
   Genes: smc02089
   Note: PROTEIN_ASSOCIATION:LpxB;KEGG_RID:R04606;PROTEIN_CLASS:2.4.1.182;SUPPORT_LEVEL:Experimental;REFERENCES:Cowie et al 2006; diCenzo et al 2018a

6. Tetraacyldisaccharide 4'-kinase, EC 2.7.1.130
   ATP + Lipid A disaccharide <-> ADP + H+ + Lipid IV(A)  (cytosol)
   Genes: smc00892
   Note: PROTEIN_ASSOCIATION:LpxK;KEGG_RID:R04657;PROTEIN_CLASS:2.7.1.130;SUPPORT_LEVEL:Experimental;REFERENCES:diCenzo et al 2018a

7. 3-deoxy-D-manno-octulosonic acid transferase, EC 2.4.99.12
   CMP-KDO + Lipid IV(A) -> CMP + H+ + KDO-lipid IV(A)  (cytosol)
   Genes: smc00894
   Note: PROTEIN_ASSOCIATION:KdtA;KEGG_RID:R04658;PROTEIN_CLASS:2.4.99.12;SUPPORT_LEVEL:Experimental;REFERENCES:diCenzo et al 2018a

8. 3-deoxy-D-manno-octulosonic acid transferase, EC 2.4.99.13
   CMP-KDO + KDO-lipid IV(A) -> CMP + H+ + kdo2-lipid iva  (cytosol)
   Genes: smc00894
   Note: PROTEIN_ASSOCIATION:KdtA;KEGG_RID:R05074;PROTEIN_CLASS:2.4.99.13;SUPPORT_LEVEL:Experimental;REFERENCES:diCenzo et al 2018a

9. 2-dehydro-3-deoxyphosphooctonate aldolase, EC 2.5.1.55, 4.1.2.16
   H2O + Phosphoenolpyruvate + D-Arabinose5-phosphate -> Phosphate + 3-Deoxy-D-manno-octulosonate8-phosphate  (cytosol)
   Genes: smc01027
   Note: PROTEIN_ASSOCIATION:KdsA;KEGG_RID:R03254;PROTEIN_CLASS:2.5.1.55;SUPPORT_LEVEL:Experimental;REFERENCES:diCenzo et al 2018a

10. 3-deoxy-manno-octulosonate-8-phosphatase, EC 3.1.3.45
   H2O + 3-Deoxy-D-manno-octulosonate8-phosphate -> Phosphate + KDO  (cytosol)
   Genes: smc01026
   Note: PROTEIN_ASSOCIATION:(Smc01026);KEGG_RID:R03350;PROTEIN_CLASS:3.1.3.45;SUPPORT_LEVEL:Predicted;REFERENCES:;The enzyme catalyzing this reaction has not been identified in S. meliloti.  We have put Smc01026 here as a prediction based on co-occurance with the kdsA gene in S. meliloti (likely an operon) and in other organisms (see the STRING database).  However, the gene did not appear to be essential in Tn-seq data (diCenzo et al 2018a), and thus if this protein does have this function, there must be another protein able to complement its loss.

11. 3-deoxy-manno-octulosonate cytidylyltransferase, EC 2.7.7.38
   CTP + KDO -> PPi + CMP-KDO  (cytosol)
   Genes: smc02898
   Note: PROTEIN_ASSOCIATION:KdsB;KEGG_RID:R03351;PROTEIN_CLASS:2.7.7.38;SUPPORT_LEVEL:Experimental;REFERENCES:diCenzo et al 2018a

Subsystem: Lipopolysaccharide biosynthesis